One subsystem of Phenylobacterium-zucineum (paromita98/RECONSTRUCTION-OF-GENOME-SCALE-METABOLIC-MODEL), a genome-scale metabolic model of Phenylobacterium zucineum: 15 reactions and 4 genes.

reaction | equation | compartment | EC | gene rule | PMID
ATP:2'-deoxy-5-hydroxymethylcytidine-5'-diphosphate phosphotransferase | ATP + 2'-Deoxy-5-hydroxymethylcytidine-5'-diphosphate <=> ADP + 2'-Deoxy-5-hydroxymethylcytidine-5'-triphosphate | cytosol | 2.7.4.6 | NC_011144_1_2038278_2037862 | -
ATP:UDP phosphotransferase | ATP + UDP <=> ADP + UTP | cytosol | 2.7.4.6 | NC_011144_1_2038278_2037862 | -
ATP:GDP phosphotransferase | ATP + GDP <=> ADP + GTP | cytosol | 2.7.4.6 | NC_011144_1_2038278_2037862 | -
ATP:nucleoside-diphosphate phosphotransferase | ATP + NDP <=> ADP + NTP | cytosol | 2.7.4.6 | NC_011144_1_2038278_2037862 | -
ATP:CDP phosphotransferase | ATP + CDP <=> ADP + CTP | cytosol | 2.7.4.6 | NC_011144_1_2038278_2037862 | -
ATP:IDP phosphotransferase | ATP + IDP <=> ADP + ITP | cytosol | 2.7.4.6 | NC_011144_1_2038278_2037862 | -
ATP:dAMP phosphotransferase | H+ + ATP + dAMP <=> ADP + dADP | cytosol | 2.7.4.3 | NC_011144_1_1430258_1430818 | -
ATP:dADP phosphotransferase | ATP + dADP <=> ADP + dATP | cytosol | 2.7.4.6 | NC_011144_1_2038278_2037862 | -
ATP:(d)GMP phosphotransferase | H+ + ATP + dGMP <=> ADP + dGDP | cytosol | 2.7.4.8 | NC_011144_1_1764538_1765170 | -
ATP:dGDP phosphotransferase | ATP + dGDP <=> ADP + dGTP | cytosol | 2.7.4.6 | NC_011144_1_2038278_2037862 | -
ATP:dTMP phosphotransferase | H+ + ATP + dTMP <=> ADP + dTDP | cytosol | 2.7.4.12, 2.7.4.13, 2.7.4.9 | NC_011144_1_1810570_1809962 | -
ATP:dTDP phosphotransferase | ATP + dTDP <=> ADP + TTP | cytosol | 2.7.4.6 | NC_011144_1_2038278_2037862 | -
ATP:dCDP phosphotransferase | ATP + dCDP <=> ADP + dCTP | cytosol | 2.7.4.6 | NC_011144_1_2038278_2037862 | -
ATP:dUDP phosphotransferase | ATP + dUDP <=> ADP + dUTP | cytosol | 2.7.4.6 | NC_011144_1_2038278_2037862 | -
ATP:dIDP phosphotransferase | ATP + dIDP <=> ADP + dITP | cytosol | 2.7.4.6 | NC_011144_1_2038278_2037862 | -

Genes: NC_011144_1_2038278_2037862, NC_011144_1_1430258_1430818, NC_011144_1_1764538_1765170, NC_011144_1_1810570_1809962

Subsystem: purine deoxyribonucleosides salvage